One subsystem of EMBL GEMs Pantoea agglomerans C410P1, a genome-scale metabolic model of Pantoea agglomerans C410P1: 6 reactions and 6 genes.
The model file names no subsystems; reactions are grouped by the subsystem or pathway that their identifiers have in BiGG, VMH, KEGG or MetaCyc, so a group may be only a fragment of its pathway.

1. Dehydroshikimate dehydratase, EC 4.2.1.118
   3-Dehydroshikimate -> H2O + 3,4-Dihydroxybenzoate  (cytosol)
   Genes: WP_069027012.1

2. Protocatechuate 3 4 dioxygenase, EC 1.13.11.3
   O2 + 3,4-Dihydroxybenzoate -> 2 H+ + Cis,cis-Butadiene-1,2,4-tricarboxylate  (cytosol)
   Genes: WP_069027010.1 and WP_069027011.1

3. MUCCY kt, EC 5.5.1.2
   H+ + Cis,cis-Butadiene-1,2,4-tricarboxylate -> 4-Carboxymuconolactone  (cytosol)
   Genes: WP_069027007.1

4. 4CMLCL kt, EC 4.1.1.44
   H+ + 4-Carboxymuconolactone -> CO2 + 5-Oxo-4,5-dihydrofuran-2-acetate  (cytosol)
   Genes: WP_069026867.1

5. 3-oxoadipate enol-lactone hydrolase, EC 3.1.1.24
   H2O + 5-Oxo-4,5-dihydrofuran-2-acetate -> H+ + 3-Oxoadipate  (cytosol)
   Genes: WP_069027008.1

6. 3-oxoadipate CoA-transferase, EC 2.8.3.6
   Succinyl-CoA + 3-Oxoadipate -> 3-Oxoadipyl-CoA + Succinate  (cytosol)

Subsystem: Aromatic Compounds Degradation, B Ketoadipate pathway